pyrophosphate recycling in Arabidopsis thaliana
Subsystem of Model Exported from COBRA Toolbox (emilpaulitz/PCM), a genome-scale metabolic model of Arabidopsis thaliana. It holds 3 reactions and 2 genes.

- H2O, water + Diphosphate, Pyrophosphate + 0.766299 prot_Q9LXC9 => 2 Orthophosphate + H+, proton in the chloroplast. inorganic PPiase (EC 3.6.1.1), encoded by PPa6 [At5g09650].
- Uridine triphosphate + H+, proton + Glucose 1-phosphate + 0.0435603 prot_F4IY62 => Diphosphate, Pyrophosphate + UDP-Glucose in the chloroplast. UDPG pyrophosphorylase (EC 2.7.7.9), encoded by UGP3 [At3g56040].
- Diphosphate, Pyrophosphate + UDP-Glucose + 0.0435603 prot_F4IY62 => Uridine triphosphate + H+, proton + Glucose 1-phosphate in the chloroplast. UDPG pyrophosphorylase (reversible) (EC 2.7.7.9), encoded by UGP3 [At3g56040].

Genes: PPa6, UGP3